Organism: Bos taurus
Category: Metabolite Pathway / Metabolic
Propagated by homology from SMP0039192

Description
A triglyceride (TG, triacylglycerol, TAG, or triacylglyceride) is an ester derived from glycerol and three fatty acids. Triglycerides are the main constituents of body fat in humans and other animals, as well as vegetable fat. They are also present in the blood to enable the bidirectional transference of adipose fat and blood glucose from the liver, and are a major component of human skin oils (Wikipedia). De novo biosynthesis of triglycerides is also known as the phosphatidic acid pathway, and it is mainly associated with the liver and adipose tissue. All membrane-localized enzymes are coloured dark green in the image. First, dihydroxyacetone phosphate (or glycerone phosphate) from glycolysis is used by the cytosolic enzyme glycerol-3-phosphate dehydrogenase [NAD(+)] to synthesize sn-glycerol 3-phosphate. Second, the mitochondrial outer membrane enzyme glycerol-3-phosphate acyltransferase esterifies an acyl-group to the sn-1 position of sn-glycerol 3-phosphate to form 1-acyl-sn-glycerol 3-phosphate (lysophosphatidic acid or LPA). The next three steps are localized to the endoplasmic reticulum membrane. The enzyme 1-acyl-sn-glycerol-3-phosphate acyltransferase converts LPA into phosphatidic acid (1,2-diacyl-sn-glycerol 3-phosphate) by esterifying an acyl-group to the sn-2 position of the glycerol backbone. Next, magnesium-dependent phosphatidate phosphatase catalyzes the conversion of phosphatidic acid into diacylglycerol. Last, the enzyme diacylglycerol O-acyltransferase synthesizes triacylglycerol from diacylglycerol and a fatty acyl-CoA.

Steps
1. NADH + Dihydroxyacetone phosphate + Hydrogen Ion => NAD + Glycerol 3-phosphate; enzyme: Glycerol-3-phosphate dehydrogenase [NAD(+)], cytoplasmic (GPD1)
2. Anteisopentacosanoyl-CoA + Glycerol 3-phosphate => Coenzyme A + LPA(a-25:0/0:0); enzyme: Dihydroxyacetone phosphate acyltransferase (GNPAT)
3. Transport: LPA(a-25:0/0:0) [Mitochondrial Outer Membrane] => LPA(a-25:0/0:0) [Endoplasmic Reticulum Membrane]
4. LPA(a-25:0/0:0) + Anteisoheptadecanoyl-CoA => Coenzyme A + PA(a-25:0/a-17:0); enzyme: 1-acyl-sn-glycerol-3-phosphate acyltransferase alpha (AGPAT1)
5. PA(a-25:0/a-17:0) + Water => DG(a-25:0/a-17:0/0:0) + Phosphate; enzyme: Lipin 1 (LPIN1)
6. DG(a-25:0/a-17:0/0:0) + Isoheptadecanoyl-CoA => Coenzyme A + TG(a-25:0/a-17:0/i-17:0); enzyme: Diacylglycerol O-acyltransferase 1 (DGAT1)

Linked pathways
Glycolysis via Dihydroxyacetone phosphate

Proteins
Glycerol-3-phosphate dehydrogenase [NAD(+)], cytoplasmic (GPD1, Q5EA88); Dihydroxyacetone phosphate acyltransferase (GNPAT, A4IF87); Lipin 1 (LPIN1, E1BPE8); Diacylglycerol O-acyltransferase 1 (DGAT1, Q8MK44); 1-acyl-sn-glycerol-3-phosphate acyltransferase alpha (AGPAT1, Q95JH2)

Metabolites
Anteisoheptadecanoyl-CoA; Anteisopentacosanoyl-CoA; Coenzyme A; DG(a-25:0/a-17:0/0:0); Dihydroxyacetone phosphate; Glycerol 3-phosphate; Hydrogen Ion; Isoheptadecanoyl-CoA; LPA(a-25:0/0:0); NAD; NADH; PA(a-25:0/a-17:0); Phosphate; TG(a-25:0/a-17:0/i-17:0); Water

References
PMID 8944226, PMID 16305752, PMID 11860120, PMID 19393038, PMID 11827942, PMID 12077321

Pathway: De Novo Triacylglycerol Biosynthesis TG(a-25:0/a-17:0/i-17:0) (SMP0110835, PW111878)